One subsystem of GCM_P1_P5 (itsamit/GCM), a genome-scale metabolic model of an organism or community that the file does not name: 6 reactions and 3 genes.
The model file names no subsystems; reactions are grouped by the subsystem or pathway that their identifiers have in BiGG, VMH, KEGG or MetaCyc, so a group may be only a fragment of its pathway.

1. rxn07680, EC 1.1.1.211, 1.1.1.35
   3-Hydroxy-OPC8-CoA + NAD <=> 3-Oxo-OPC8-CoA + NADH + H+  (c0bsp)
   Genes: fig|6666666.1000596.peg.3846

2. rxn07688, EC 1.1.1.211, 1.1.1.35
   3-Hydroxy-OPC4-CoA + NAD <=> 3-Oxo-OPC4-CoA + NADH + H+  (c0bsp)
   Genes: fig|6666666.1000596.peg.3846

3. rxn07684, EC 1.1.1.211, 1.1.1.35
   3-Hydroxy-OPC6-CoA + NAD <=> 3-Oxo-OPC6-CoA + NADH + H+  (c0bsp)
   Genes: fig|6666666.1000596.peg.3846

4. rxn07680, EC 1.1.1.211, 1.1.1.35
   3-Hydroxy-OPC8-CoA + NAD <=> 3-Oxo-OPC8-CoA + NADH + H+  (c0ml)
   Genes: fig|6666666.1000594.peg.1243 or fig|6666666.1000594.peg.1985

5. rxn07688, EC 1.1.1.211, 1.1.1.35
   3-Hydroxy-OPC4-CoA + NAD <=> 3-Oxo-OPC4-CoA + NADH + H+  (c0ml)
   Genes: fig|6666666.1000594.peg.1985 or fig|6666666.1000594.peg.1243

6. rxn07684, EC 1.1.1.211, 1.1.1.35
   3-Hydroxy-OPC6-CoA + NAD <=> 3-Oxo-OPC6-CoA + NADH + H+  (c0ml)
   Genes: fig|6666666.1000594.peg.1243 or fig|6666666.1000594.peg.1985

Genes: fig|6666666.1000596.peg.3846, fig|6666666.1000594.peg.1243, fig|6666666.1000594.peg.1985

Subsystem: alpha-Linolenic acid metabolism